One subsystem of 1005999.13 (emmamglass/ProbioticsAndWomensHealth), a genome-scale metabolic model of Leminorella grimontii ATCC 33999 = DSM 5078: 23 reactions and 50 genes.
The model file names no subsystems; reactions are grouped by the subsystem or pathway that their identifiers have in BiGG, VMH, KEGG or MetaCyc, so a group may be only a fragment of its pathway.
Gene identifiers with a prefix, such as pvg:CRN77_11395, appear to be sequence matches in KEGG and can belong to other species.

- ATP + D-Ribose <=> ADP + H+ + ribose-5-phosphate in the cytosol. Ribokinase (EC 2.7.1.15), encoded by pvg:CRN77_11395 or prag:EKN56_09695 or vga:BSQ33_03655 or sera:Ser39006_000710 or ecg:E2348C_0066 or mbj:KQ51_01759 or sera:Ser39006_001455 or svi:Svir_18020 or lri:NCTC12151_03151 or rle:pRL120009.
- ribose-5-phosphate <=> D-Ribulose5-phosphate in the cytosol. 5-phosphoribose isomerase (EC 5.3.1.6), encoded by pcay:FRD00_24375 or lri:NCTC12151_02847 or hor:Hore_17930 or pfq:QQ39_03180 or dfg:B0537_15720.
- NADP + 6-Phospho-D-gluconate <=> D-Ribulose5-phosphate + NADPH + CO2 in the cytosol. Phosphogluconate Dehydrogenase (Decarboxylating) (EC 1.1.1.351, 1.1.1.44), encoded by bst:GYO_2843 or mkr:MKOR_00050 or lri:NCTC12151_01338.
- D-Ribulose5-phosphate <=> D-Xylulose5-phosphate in the cytosol. Erythrose-4-Phosphate Epimerase (EC 5.1.3.1), encoded by lri:NCTC12151_00271 or spoa:EQM13_10065.
- D-Xylulose5-phosphate + alpha-D-Ribose 5-phosphate <=> Glyceraldehyde3-phosphate + Sedoheptulose7-phosphate in the cytosol. Transketolase (EC 2.2.1.1), encoded by apv:Apar_0129 or serm:CLM71_12140 or lri:NCTC12151_00534 or ppuu:PputUW4_02104.
- D-Xylulose5-phosphate + D-Erythrose4-phosphate <=> 6-O-phosphonato-beta-D-fructofuranose + Glyceraldehyde3-phosphate in the cytosol. D-Fructose 6-phosphate:D-glyceraldehyde-3-phosphate glycolaldehyde transferase (EC 2.2.1.1), encoded by apv:Apar_0129 or serm:CLM71_12140 or lri:NCTC12151_00534 or ppuu:PputUW4_02104.
- 2-Keto-3-deoxy-6-phosphogluconate <=> Pyruvate + Glyceraldehyde3-phosphate in the cytosol. 2-Dehydro-3-Deoxy-D-Gluconate-6-Phosphate D-Glyceraldehyde-3-Phosphate-Lyase (EC 4.1.2.-, 4.1.2.14), encoded by lri:NCTC12151_01978 or pkb:B4V02_23875 or str:Sterm_0677 or lri:NCTC12151_00742.
- Glyceraldehyde3-phosphate + Sedoheptulose7-phosphate <=> D-fructose-6-phosphate + D-Erythrose4-phosphate in the cytosol. Transaldolase (EC 2.2.1.2), encoded by lri:NCTC12151_02682 or lri:NCTC12151_02848.
- deoxyribose-5-phosphate <=> Acetaldehyde + Glyceraldehyde3-phosphate in the cytosol. 2-Deoxy-D-Ribose-5-Phosphate Acetaldehyde-Lyase (D-Glyceraldehyde-3-Phosphate-Forming) (EC 4.1.2.4), encoded by tid:Thein_0176.
- ATP + ribose-5-phosphate <=> PRPP + AMP + H+ in the cytosol. 5-phosphoribose pyrophosphorylase (EC 2.7.6.1), encoded by lri:NCTC12151_02043.
- deoxyribose-5-phosphate + ADP + H+ <=> Thyminose + ATP in the cytosol. Deoxyribokinase (EC 2.7.1.15), encoded by pvg:CRN77_11395 or prag:EKN56_09695 or vga:BSQ33_03655 or sera:Ser39006_000710 or ecg:E2348C_0066 or mbj:KQ51_01759 or sera:Ser39006_001455 or svi:Svir_18020 or lri:NCTC12151_03151 or rle:pRL120009.
- GLCN + FAD <=> 2-Dehydro-D-gluconate + FADH2 in the cytosol. D-Gluconate:(acceptor) 2-oxidoreductase (EC 1.1.99.3), encoded by lri:NCTC12151_00131 or lri:NCTC12151_00132.
- NADP + GLCN <=> 2-Dehydro-D-gluconate + NADPH + H+ in the cytosol. D-Gluconate:Nadp+ 2-Oxidoreductase (EC 1.1.1.215), encoded by lri:NCTC12151_00016.
- ATP + GLCN <=> ADP + H+ + 6-Phospho-D-gluconate in the cytosol. Gluconokinase (EC 2.7.1.12), encoded by sdy:SDY_3588 or lri:NCTC12151_00747.
- 6-phospho-D-glucono-1-5-lactone + H2O <=> 6-Phospho-D-gluconate + H+ in the cytosol. 6-Phosphogluconolactonase (EC 3.1.1.31), encoded by lri:NCTC12151_01979 or leh:C3F35_03310.
- 6-Phospho-D-gluconate => H2O + 2-Dehydro-3-deoxy-D-galactonate 6-phosphate in the cytosol. 6-Phospho-D-gluconate hydro-lyase(2-dehydro-3-deoxy-6-phospho-D-gluconate-forming) (EC 4.2.1.12), encoded by lri:NCTC12151_03548.
- ATP + 2-keto-3-deoxygluconate <=> 2-Dehydro-3-deoxy-D-galactonate 6-phosphate + ADP + H+ in the cytosol. ATP:2-dehydro-3-deoxy-D-gluconate 6-phosphotransferase (EC 2.7.1.45), encoded by lri:NCTC12151_00173 or llp:GH975_03455.
- NADP + beta-D-Glucose 6-phosphate <=> NADPH + H+ + 6-phospho-D-glucono-1-5-lactone in the cytosol. 6-phosphoglucose dehydrogenase (EC 1.1.1.49), encoded by pfq:QQ39_09960.
- Ribose 1-phosphate <=> alpha-D-Ribose 5-phosphate in the cytosol. Phosphoglucomutase (EC 5.4.2.2, 5.4.2.7), encoded by stur:STURON_00823 or lri:NCTC12151_02203.
- H2O + D-Glyceraldehyde + Oxidizedferredoxin <=> 3 H+ + Glycerate + Reducedferredoxin in the cytosol. glyceraldehyde ferredoxin oxidoreductase (EC 1.2.7.5), encoded by gpa:GPA_25520.
- ATP + Glycerate <=> ADP + H+ + 2-Phospho-D-glycerate in the cytosol. ATP:(R)-glycerate 2-phosphotransferase (EC 2.7.1.-, 2.7.1.165, 2.7.1.31), encoded by kpv:KPNIH29_13230 or lri:NCTC12151_02738 or lri:NCTC12151_02554.
- NADP + beta-D-Glucose <=> Gluconolactone + NADPH + H+ in the cytosol. beta-D-Glucose:NADP+ 1-oxoreductase (EC 1.1.1.119, 1.1.1.47), encoded by bam:Bamb_6448.
- NAD + beta-D-Glucose <=> NADH + H+ + Gluconolactone in the cytosol. beta-D-Glucose:NAD+ 1-oxoreductase (EC 1.1.1.118, 1.1.1.47), encoded by bam:Bamb_6448.

Genes: pvg:CRN77_11395, prag:EKN56_09695, vga:BSQ33_03655, sera:Ser39006_000710, ecg:E2348C_0066, mbj:KQ51_01759, sera:Ser39006_001455, svi:Svir_18020, lri:NCTC12151_03151, rle:pRL120009, lri:NCTC12151_01979, leh:C3F35_03310, bst:GYO_2843, mkr:MKOR_00050, lri:NCTC12151_01338, lri:NCTC12151_00131, lri:NCTC12151_00132, sdy:SDY_3588, lri:NCTC12151_00747, apv:Apar_0129, serm:CLM71_12140, lri:NCTC12151_00534, ppuu:PputUW4_02104, kpv:KPNIH29_13230, lri:NCTC12151_02738, lri:NCTC12151_02554, lri:NCTC12151_01978, pkb:B4V02_23875, str:Sterm_0677, lri:NCTC12151_00742, pcay:FRD00_24375, lri:NCTC12151_02847, hor:Hore_17930, pfq:QQ39_03180, dfg:B0537_15720, lri:NCTC12151_02043, lri:NCTC12151_02682, lri:NCTC12151_02848, lri:NCTC12151_00271, spoa:EQM13_10065, lri:NCTC12151_00173, llp:GH975_03455, tid:Thein_0176, pfq:QQ39_09960, stur:STURON_00823, lri:NCTC12151_02203, lri:NCTC12151_03548, gpa:GPA_25520, lri:NCTC12151_00016, bam:Bamb_6448

Subsystem: Pentose phosphate pathway